One subsystem of bin20.mdl (vicru93/Community-scale-metabolic-modelling-in-AD), a genome-scale metabolic model of an organism or community that the file does not name: 14 reactions and 31 genes.
The model file names no subsystems; reactions are grouped by the subsystem or pathway that their identifiers have in BiGG, VMH, KEGG or MetaCyc, so a group may be only a fragment of its pathway.

reaction | equation | compartment | EC | gene rule | PMID
N-Acetylneuraminate pyruvate-lyase (N-acetyl-D-mannosamine-forming) | Neu5Ac <=> Pyruvate + N-Acetyl-D-mannosamine | cytosol | 2.7.1.59, 4.2.1.66, 4.1.3.3, 5.1.3.8 | Petrimonas_sp002356435.CDS.1356_mRNA and Petrimonas_sp002356435.CDS.1356 | -
CTP:N-acetylneuraminate cytidylyltransferase | CTP + Neu5Ac => PPi + H+ + CMP-N-acetylneuraminate | cytosol | 2.7.7.43 | Petrimonas_sp002356435.CDS.172 and Petrimonas_sp002356435.CDS.172_mRNA | -
N-acetylmuramate 6-phosphate hydro-lyase (N-acetyl-D-glucosamine 6-phosphate forming) | H2O + MurNAc 6-phosphate <=> H+ + D-Lactate + N-Acetyl-D-glucosamine 6-phosphate | cytosol | 4.2.1.126 | Petrimonas_sp002356435.CDS.1920 | -
N-Acetyl-D-glucosamine-6-phosphate amidohydrolase | H2O + N-Acetyl-D-glucosamine 6-phosphate <=> Acetate + D-Glucosamine phosphate | cytosol | 3.5.1.25 | Petrimonas_sp002356435.CDS.1239 and Petrimonas_sp002356435.CDS.1239_mRNA | -
D-glucosamine-6-phosphate aminohydrolase (ketol isomerizing) | H2O + D-Glucosamine phosphate => NH3 + D-fructose-6-phosphate | cytosol | 3.5.99.6 | Petrimonas_sp002356435.CDS.511_mRNA and Petrimonas_sp002356435.CDS.2090 and Petrimonas_sp002356435.CDS.2132_mRNA and Petrimonas_sp002356435.CDS.832 and Petrimonas_sp002356435.CDS.511 and Petrimonas_sp002356435.CDS.832_mRNA and Petrimonas_sp002356435.CDS.1240_mRNA and Petrimonas_sp002356435.CDS.945 and Petrimonas_sp002356435.CDS.2132 and Petrimonas_sp002356435.CDS.2090_mRNA and Petrimonas_sp002356435.CDS.1240 | -
D-Glucosamine 1-phosphate 1,6-phosphomutase | D-Glucosamine1-phosphate <=> D-Glucosamine phosphate | cytosol | 5.4.2.10 | Petrimonas_sp002356435.CDS.374 | -
N-Acetyl-D-glucosamine 1-phosphate 1,6-phosphomutase | N-Acetyl-D-glucosamine 6-phosphate => N-Acetyl-D-glucosamine1-phosphate | cytosol | 5.4.2.3 | - | -
UTP:N-acetyl-alpha-D-glucosamine-1-phosphate uridylyltransferase | UTP + N-Acetyl-D-glucosamine1-phosphate => PPi + UDP-N-acetylglucosamine | cytosol | 2.7.7.23 | - | -
UDP-N-acetyl-D-glucosamine 2-epimerase | H2O + UDP-N-acetylglucosamine => UDP + N-Acetyl-D-mannosamine | cytosol | 5.1.3.14, 3.2.1.183 | Petrimonas_sp002356435.CDS.2578_mRNA and Petrimonas_sp002356435.CDS.1433 and Petrimonas_sp002356435.CDS.1433_mRNA and Petrimonas_sp002356435.CDS.884_mRNA and Petrimonas_sp002356435.CDS.2578 and Petrimonas_sp002356435.CDS.884 | -
UDP-N-acetyl-D-glucosamine 2-epimerase | UDP-N-acetylglucosamine <=> UDP-N-acetyl-D-mannosamine | cytosol | 5.1.3.14 | Petrimonas_sp002356435.CDS.2578_mRNA and Petrimonas_sp002356435.CDS.1433 and Petrimonas_sp002356435.CDS.1433_mRNA and Petrimonas_sp002356435.CDS.884_mRNA and Petrimonas_sp002356435.CDS.2578 and Petrimonas_sp002356435.CDS.884 | -
UDP-N-acetyl-D-mannosamine:NAD+ 1-oxidoreductase | H2O + 2 NAD + UDP-N-acetyl-D-mannosamine <=> 2 NADH + 3 H+ + UDP-N-acetyl-D-mannosaminouronate | cytosol | 1.1.1.336, 1.1.1.- | (Petrimonas_sp002356435.CDS.1432 and Petrimonas_sp002356435.CDS.1432_mRNA) or Petrimonas_sp002356435.CDS.1432 | -
Phosphoenolpyruvate:UDP-N-acetyl-D-glucosamine 1-carboxyvinyl-transferase | UDP-N-acetylglucosamine + Phosphoenolpyruvate => Phosphate + UDP-N-acetylglucosamine enolpyruvate | cytosol | 2.5.1.7 | Petrimonas_sp002356435.CDS.810 and Petrimonas_sp002356435.CDS.810_mRNA | -
UDP-N-acetylmuramate:NADP+ oxidoreductase | NADP + UDP-MurNAc <=> NADPH + H+ + UDP-N-acetylglucosamine enolpyruvate | cytosol | 1.1.1.158, 1.3.1.98 | (Petrimonas_sp002356435.CDS.811 and Petrimonas_sp002356435.CDS.811_mRNA) or Petrimonas_sp002356435.CDS.811 | -
UDP-N-acetyl-D-glucosamine 4-epimerase | UDP-N-acetylglucosamine => UDP-N-acetyl-D-galactosamine | cytosol | 5.1.3.2, 5.1.3.7 | - | -

Genes: Petrimonas_sp002356435.CDS.1356_mRNA, Petrimonas_sp002356435.CDS.1356, Petrimonas_sp002356435.CDS.172, Petrimonas_sp002356435.CDS.172_mRNA, Petrimonas_sp002356435.CDS.2578_mRNA, Petrimonas_sp002356435.CDS.1433, Petrimonas_sp002356435.CDS.1433_mRNA, Petrimonas_sp002356435.CDS.884_mRNA, Petrimonas_sp002356435.CDS.2578, Petrimonas_sp002356435.CDS.884, Petrimonas_sp002356435.CDS.1239, Petrimonas_sp002356435.CDS.1239_mRNA, Petrimonas_sp002356435.CDS.1920, Petrimonas_sp002356435.CDS.1432, Petrimonas_sp002356435.CDS.1432_mRNA, Petrimonas_sp002356435.CDS.511_mRNA, Petrimonas_sp002356435.CDS.2090, Petrimonas_sp002356435.CDS.2132_mRNA, Petrimonas_sp002356435.CDS.832, Petrimonas_sp002356435.CDS.511, Petrimonas_sp002356435.CDS.832_mRNA, Petrimonas_sp002356435.CDS.1240_mRNA, Petrimonas_sp002356435.CDS.945, Petrimonas_sp002356435.CDS.2132, Petrimonas_sp002356435.CDS.2090_mRNA, Petrimonas_sp002356435.CDS.1240, Petrimonas_sp002356435.CDS.811, Petrimonas_sp002356435.CDS.811_mRNA, Petrimonas_sp002356435.CDS.810, Petrimonas_sp002356435.CDS.810_mRNA, Petrimonas_sp002356435.CDS.374

Subsystem: Amino sugar and nucleotide sugar metabolism